# Steroid biosynthesis - Burkholderia thailandensis USAMRU Malaysia #20
KEGG pathway bthm00100
Organism: Burkholderia thailandensis USAMRU Malaysia #20 (Prokaryotes > Bacteria > Betaproteobacteria > Burkholderia)
The steps and any description are KEGG's general ones. This genome's genes are matched to them by orthology.
Only part of this genome's gene assignments is listed here.
Class: Metabolism > Lipid metabolism

Reactions
- trans,trans-Farnesyl diphosphate => Presqualene diphosphate. 2 trans,trans-Farnesyl diphosphate <=> Diphosphate + Presqualene diphosphate (R00702, EC 2.5.1.21). Catalysed by farnesyl-diphosphate farnesyltransferase: BTRA_4830.
- Presqualene diphosphate => Squalene. Presqualene diphosphate + NADPH + H+ <=> Diphosphate + Squalene + NADP+ (R02872, EC 2.5.1.21). Catalysed by farnesyl-diphosphate farnesyltransferase: BTRA_4830.
